One subsystem of Path2Models BMID000000140549, a genome-scale metabolic model of Shewanella frigidimarina (strain NCIMB 400): 1 reaction and 3 genes.
The model assigns no subsystems; reactions are grouped by the KEGG pathway of their KEGG reaction, so a group may be only a fragment of its pathway. Arrows are two-way because the pipeline did not curate directions.

1. dTDPglucose 4,6-hydro-lyase, EC 4.2.1.46
   H2O + dTDP-4-dehydro-6-deoxy-alpha-D-glucose <=> dTDP-alpha-D-glucose  (intracellular)
   Genes: rfbB or rfbB or MetaCyc_GIXS_2871_MONOMER or MetaCyc_GIXS_2941_MONOMER
   KEGG R06513

Genes: rfbB, MetaCyc_GIXS_2871_MONOMER, MetaCyc_GIXS_2941_MONOMER

Subsystem: Biosynthesis of vancomycin group antibiotics